Folate biosynthesis in Clostridium butyricum
Subsystem of KBase model GCF_001456065.2, a genome-scale metabolic model of Clostridium butyricum. It holds 13 reactions and 10 genes.
The model file names no subsystems; reactions are grouped by the subsystem or pathway that their identifiers have in BiGG, VMH, KEGG or MetaCyc, so a group may be only a fragment of its pathway.

1. chorismate:L-glutamine aminotransferase, EC 2.6.1.85
   L-Glutamine + Chorismate <-> L-Glutamate + ADC  (cytosol)
   Genes: ATN24_RS06440 or ATN24_RS10095 or ATN24_RS06445
   KEGG R01716

2. 7,8-dihydropteroate:L-glutamate ligase (ADP-forming), EC 6.3.2.12, 6.3.2.17
   ATP + L-Glutamate + Dihydropteroate -> ADP + Phosphate + H+ + Dihydrofolate  (cytosol)
   Genes: ATN24_RS08150
   KEGG R02237

3. Tetrahydrofolate:L-glutamate gamma-ligase (ADP-forming), EC 6.3.2.17
   ATP + L-Glutamate + Tetrahydrofolate -> ADP + Phosphate + H+ + THF-L-glutamate  (cytosol)
   Genes: ATN24_RS08150
   KEGG R00942

4. 4-amino-4-deoxychorismate pyruvate-lyase, EC 4.1.3.38
   ADC -> Pyruvate + H+ + ABEE  (cytosol)
   Genes: ATN24_RS06450
   KEGG R05553

5. 2-amino-4-hydroxy-6-hydroxymethyl-7,8-dihydropteridine-diphosphate:4-aminobenzoate 2-amino-4-hydroxydihydropteridine-6-methenyltransferase, EC 2.5.1.15
   ABEE + 2-Amino-4-hydroxy-6-hydroxymethyl-7-8-dihydropteridinediphosphate -> PPi + H+ + Dihydropteroate  (cytosol)
   Genes: ATN24_RS16680
   KEGG R03067

6. 2-amino-4-hydroxy-6-hydroxymethyl-7,8-dihydropteridine:4-aminobenzoate 2-amino-4-hydroxydihydropteridine-6-methenyltransferase, EC 2.5.1.15
   ABEE + 6-hydroxymethyl dihydropterin <-> H2O + Dihydropteroate  (cytosol)
   Genes: ATN24_RS16680
   KEGG R03066

7. GTP 8,9-hydrolase, EC 3.5.4.16
   H2O + GTP -> Formamidopyrimidine nucleoside triphosphate  (cytosol)
   Genes: ATN24_RS08600
   KEGG R00428

8. formamidopyrimidine nucleoside triphosphate amidohydrolase, EC 3.5.4.16
   H2O + Formamidopyrimidine nucleoside triphosphate <-> Formate + H+ + 2,5-Diaminopyrimidine nucleoside triphosphate  (cytosol)
   Genes: ATN24_RS08600
   KEGG R05046

9. 2,5-Diaminopyrimidine nucleoside triphosphate mutase, EC 3.5.4.16
   2,5-Diaminopyrimidine nucleoside triphosphate <-> 2,5-Diamino-6-(5'-triphosphoryl-3',4'-trihydroxy-2'-oxopentyl)- amino-4-oxopyrimidine  (cytosol)
   Genes: ATN24_RS08600
   KEGG R05048

10. 2-Amino-4-hydroxy-6-(erythro-1,2,3-trihydroxypropyl) dihydropteridine triphosphate hydrolase, EC 3.5.4.16
   2,5-Diamino-6-(5'-triphosphoryl-3',4'-trihydroxy-2'-oxopentyl)- amino-4-oxopyrimidine -> H2O + 7,8-Dihydroneopterin 3'-triphosphate  (cytosol)
   Genes: ATN24_RS08600
   KEGG R04639

11. 2-Amino-4-hydroxy-6-(erythro-1,2,3-trihydroxypropyl) dihydropteridine triphosphate phosphohydrolase (alkaline optimum), EC 3.1.3.1
   3 H2O + 7,8-Dihydroneopterin 3'-triphosphate -> 3 Phosphate + 3 H+ + Dihydroneopterin  (cytosol)
   Genes: ATN24_RS14690 or ATN24_RS16685
   KEGG R04620

12. 2-amino-4-hydroxy-6-(D-erythro-1,2,3-trihydroxypropyl)-7,8-dihydropteridine glycolaldehyde-lyase, EC 4.1.2.25
   Dihydroneopterin <-> Glycolaldehyde + 6-hydroxymethyl dihydropterin  (cytosol)
   Genes: ATN24_RS16675
   KEGG R03504

13. ATP:2-amino-4-hydroxy-6-hydroxymethyl-7,8-dihydropteridine 6'-pyrophosphotransferase, EC 2.7.6.3
   ATP + 6-hydroxymethyl dihydropterin <-> AMP + H+ + 2-Amino-4-hydroxy-6-hydroxymethyl-7-8-dihydropteridinediphosphate  (cytosol)
   Genes: ATN24_RS16675
   KEGG R03503